D-Glutamine and D-glutamate metabolism in Persephonella marina EX-H1
Subsystem of KBase model GCF_000021565.1, a genome-scale metabolic model of Persephonella marina EX-H1. It holds 3 reactions and 3 genes.
The model file names no subsystems; reactions are grouped by the subsystem or pathway that their identifiers have in BiGG, VMH, KEGG or MetaCyc, so a group may be only a fragment of its pathway.

- ATP + L-Alanine + UDP-MurNAc → ADP + Phosphate + H+ + UDP-N-acetylmuramoyl-L-alanine in the cytosol. UDP-N-acetylmuramate:L-alanine ligase (ADP-forming) (EC 6.3.2.8), encoded by PERMA_RS04685.
- ATP + D-Glutamate + UDP-N-acetylmuramoyl-L-alanine → ADP + Phosphate + H+ + UDP-N-acetylmuramoyl-L-alanyl-D-glutamate in the cytosol. UDP-N-acetylmuramoyl-L-alanine:D-glutamate ligase(ADP-forming) (EC 6.3.2.9), encoded by PERMA_RS03110.
- L-Glutamate ⇌ D-Glutamate in the cytosol. glutamate racemase (EC 5.1.1.3), encoded by PERMA_RS04955.